4-methylphenyl adenosylcobamide biosynthesis from adenosylcobinamide-GDP in an organism or community that the file does not name
Subsystem of ecoli_k12_genome (kshitijtandon/fisabio-gapseq-workshop), a genome-scale metabolic model of an organism or community that the file does not name. It holds 4 reactions and 2 genes.

1. alpha-ribazole 5-phosphate phosphatase (rxn03150_c0), EC 3.1.3.73
   H2O + alpha-Ribazole 5'-phosphate → Phosphate + alpha-Ribazole  (cytosol)
   Genes: NP_415171.1

2. Adenosylcobalamin 5'-phosphate synthase (rxn03538_c0), EC 2.7.8.26
   alpha-Ribazole + Adenosylcobinamide-GDP ⇌ H+ + GMP + Calomide  (cytosol)
   Genes: NP_416496.1

3. adenosylcobinamide-GDP ribazoletransferase (rxn46006_c0), EC 2.7.8.26
   Adenosylcobinamide-GDP + N1-(5-Phospho-alpha-D-ribosyl)-5-hydroxybenzimidazole → H+ + GMP + Coalpha-[alpha-(5-hydroxybenzimidazolyl)]-Cobeta-adenosylcobamide 5'-phosphate  (cytosol)
   Genes: NP_416496.1

4. adenosylcobalamin/?-ribazole phosphatase (rxn48494_c0), EC 3.1.3.73
   H2O + Coalpha-[alpha-(5-hydroxybenzimidazolyl)]-Cobeta-adenosylcobamide 5'-phosphate → Phosphate + Coalpha-[alpha-(5-hydroxybenzimidazolyl)]-Cobeta-adenosylcobamide  (cytosol)
   Genes: NP_415171.1